AGORA2 Mycoplasma pneumoniae FH, a genome-scale metabolic model of Mycoplasma pneumoniae FH: subsystems with one or two reactions
Reactions are grouped by the subsystem they have in other AGORA2 strains.

- 2-Demethylmenaquinone 8 + S-Adenosyl-L-methionine ⇌ S-Adenosyl-L-homocysteine + proton + Menaquinone 8 in the cytoplasm. S-adenosylmethione:2-demthylmenaquinone methyltransferase (menaquinone 8), no gene assigned.
Subsystem: Ubiquinone and other terpenoid-quinone biosynthesis

- L-cysteinylglycine + Water → L-cysteine + Glycine in the cytoplasm. Alanyl Aminopeptidase (Cys-Gly) (EC 3.4.11.1, 3.4.11.2, 3.4.11.23, 3.4.13.-, 3.4.13.18), encoded by map [WP_010874543.1] or F539_RS01060 or F539_RS03245 or F539_RS02665.
- 2 Reduced glutathione + Nicotinamide adenine dinucleotide phosphate ⇌ Oxidized glutathione + proton + Nicotinamide adenine dinucleotide phosphate - reduced in the cytoplasm. glutathione disulfide reductase (EC 1.8.1.7), no gene assigned.
Subsystem: Glutathione metabolism

- S-Adenosyl-L-methionine + zymosterol ⇌ S-Adenosyl-L-homocysteine + Fecosterol + proton in the cytoplasm. S-Adenosyl-L-methionine:zymosterol C-methyltransferase, encoded by F539_RS01815 or EXC43_RS02120 [WP_010874676.1].
- S-Adenosyl-L-methionine + Cycloartenol ⇌ 24-Methylenecycloartanol + S-Adenosyl-L-homocysteine + proton in the cytoplasm. S-Adenosyl-L-methionine: Cycloartenol Methyltransferase, encoded by F539_RS01815 or EXC43_RS02120 [WP_010874676.1].
Subsystem: Flavonoid, isoflavonoid, and polyphenol metabolism

- beta-Alanopine + Water + Nicotinamide adenine dinucleotide ⇌ beta-alanine + proton + Nicotinamide adenine dinucleotide - reduced + Pyruvate in the cytoplasm. N-(D-1-carboxyethyl)-beta-alanine:NAD+ oxidoreductase(beta-alanine-forming), encoded by F539_RS01670 or F539_RS01820 or EXC43_RS02115 [WP_010874677.1].
- beta-alanine + Pyruvate ⇌ L-alanine + 3-oxopropanoate in the cytoplasm. B-alanine-pyruvate aminotransferase (EC 2.6.1.18), no gene assigned.
Subsystem: Beta-alanine metabolism

- L-aspartate + ATP + Ammonium → ADP + L-asparagine + proton + hydrogenphosphate in the cytoplasm. L Aspartate ammonia ligase ADP forming, irreversible, no gene assigned.
Subsystem: Alanine and aspartate metabolism

- Biuret + Water ⇌ Allophanate + Ammonium in the cytoplasm. biuret amidohydrolase, encoded by F539_RS01365 or def [WP_014574917.1].
- Biuret + Water + proton ⇌ Carbon dioxide + Ammonium + Urea in the cytoplasm. Biuret amidohydrolase, encoded by F539_RS01365 or def [WP_014574917.1].
Subsystem: Atrazine degradation

- Cu2+ [extracellular] + proton [cytoplasm] ⇌ Cu2+ [cytoplasm] + proton [extracellular]. copper transport out via proton antiport reversible, no gene assigned.
- ATP [cytoplasm] + Coenzyme A [cytoplasm] + octadecenoate (n-C18:1) [extracellular] → AMP [cytoplasm] + Octadecenoyl-CoA (n-C18:1CoA) [cytoplasm] + Diphosphate [cytoplasm]. Uptake of Octadecenoate, no gene assigned.
Subsystem: Transport

- Gemcitabine + Water + proton → 2,2-Difluorodeoxyuridine + Ammonium in the cytoplasm. Cytidine Deaminase (Gemcitabine), encoded by 722438.3.71.peg.
Subsystem: Drug metabolism

- 3-Phospho-D-glyceroyl phosphate + D-Glucose 1-phosphate ⇌ 3-Phospho-D-glycerate + Alpha-D-Glucose 1,6-bisphosphate in the cytoplasm. 3 phospho D glyceroyl phosphate alpha D glucose 1 phosphate 6 phosphotransferase, encoded by F539_RS01680.
- 2 Sucrose ⇌ 1F-beta-D-Fructosylsucrose + D-glucose in the cytoplasm. Sucrose:sucrose 1F-beta-D-fructosyltransferase, encoded by EXC43_RS03660 [WP_010874404.1].
Subsystem: Starch and sucrose metabolism

- ATP + L-glutamate + proton ⇌ ADP + L-Glutamyl 1-phosphate in the cytoplasm. ATP:L-glutamate 1-phosphotransferase, encoded by EXC43_RS01475 [WP_014574978.1] or F539_RS02430.
Subsystem: Glutamate metabolism

- L-Glutamate 5-semialdehyde → 1-Pyrroline-5-carboxylate + Water + proton in the cytoplasm. L-Glutamate 5-Semialdehyde Dehydratase (Spontaneous), no gene assigned.
- Carbamoyl phosphate + Ornithine ⇌ L-citrulline + proton + hydrogenphosphate in the cytoplasm. ornithine carbamoyltransferase (EC 2.1.3.3), encoded by 722438.3.341_21.peg.
Subsystem: Urea cycle

- D-Glucose 1-phosphate + proton + UTP ⇌ Diphosphate + UDPglucose in the cytoplasm. UTP-Glucose-1-Phosphate Uridylyltransferase (EC 2.7.7.9), encoded by F539_RS03765 or galU [WP_014325671.1].
- UDPglucose ⇌ UDP-D-galactose(2-) in the cytoplasm. UDPglucose 4-Epimerase (EC 5.1.3.2), encoded by F539_RS01425 or galE [WP_010874614.1].
Subsystem: Galactose metabolism

- L-serine + 5,6,7,8-Tetrahydrofolate ⇌ Glycine + Water + 5,10-Methylenetetrahydrofolate in the cytoplasm. Glycine Hydroxymethyltransferase, Reversible (EC 2.1.2.1), encoded by 722438.3.655.peg.
- Water + Nicotinamide adenine dinucleotide + L-threonine → Acetate + Glycine + 2 proton + Nicotinamide adenine dinucleotide - reduced in the cytoplasm. Threonine dehydrogenase, no gene assigned.
Subsystem: Glycine, serine, alanine, and threonine metabolism

- ATP + L-glutamate + tRNA (Glu) → AMP + L-Glutamyl-tRNA(Glu) + Diphosphate in the cytoplasm. Glutamyl-tRNA synthetase (EC 6.1.1.17), encoded by F539_RS03820.
Subsystem: tRNA Charging

- CTP + 3-Deoxy-D-manno-2-octulosonate → CMP-3-deoxy-D-manno-octulosonate + Diphosphate in the cytoplasm. 3-deoxy-manno-octulosonate cytidylyltransferase (EC 2.7.7.38), encoded by EXC43_RS00275 [WP_014325651.1] or F539_RS03600.
Subsystem: Lipopolysaccharide biosynthesis

- 2-phospho-4-(cytidine 5-diphospho)-2-C-methyl-D-erythritol → 2-C-methyl-D-erythritol 2,4-cyclodiphosphate + CMP in the cytoplasm. 2-C-methyl-D-erythritol 2,4-cyclodiphosphate synthase (EC 4.6.1.12), encoded by F539_RS03800.
- Water + O2 + Prenyl-L-cysteine → L-cysteine + Hydrogen peroxide + Prenal in the cytoplasm. S-prenyl-L-cysteine:oxygen oxidoreductase, encoded by msrA [WP_010874964.1].
Subsystem: Terpenoid backbone biosynthesis

- ATP + Protein histidine → ADP + proton + Protein N-pros-phosphohistidine in the cytoplasm. ATP:protein-L-histidine N(pi)-phosphotransferase, encoded by F539_RS03035 or EXC43_RS00840 [WP_014325588.1].
Subsystem: Histone phosphorylation

- Glyceraldehyde 3-phosphate + L-glutamine + D-ribulose 5-phosphate(2-) → L-glutamate + 3 Water + proton + hydrogenphosphate + Pyridoxal 5-phosphate in the cytoplasm. Pyridoxine biosynthesis glutamine amidotransferase (EC 2.4.2.-), no gene assigned.
Subsystem: Vitamin B6 metabolism

- Water + (R)-Pantothenate ⇌ beta-alanine + (R)-Pantoate in the cytoplasm. Pantothenate amidohydrolase, no gene assigned.
Subsystem: CoA catabolism

- Water + Diphosphate → proton + 2 hydrogenphosphate in the cytoplasm. Inorganic Diphosphatase (EC 3.6.1.1), encoded by F539_RS03005 or EXC43_RS00870 [WP_014325585.1].
Subsystem: Oxidative phosphorylation

- ATP + alpha-D-Ribose 5-phosphate ⇌ ADP + proton + D-Ribose 1,5-bisphosphate in the cytoplasm. ATP:D-ribose-5-phosphate 1-phosphotransferase, encoded by EXC43_RS03675 [WP_014325306.1] or F539_RS00235.
Subsystem: Nucleotide sugar metabolism

- ATP + Lipoate ⇌ lipoyl-AMP(1-) + Diphosphate in the cytoplasm. RE1944 (EC 2.3.1.65), encoded by F539_RS02195.
Subsystem: Lipoate metabolism

- Hydrogen peroxide + Reduced thioredoxin → 2 Water + Oxidized thioredoxin in the cytoplasm. hydrogen peroxide reductase (thioredoxin) (EC 1.11.1.7), encoded by F539_RS01455.
Subsystem: ROS detoxification

- ATP + Dephospho-CoA + proton ⇌ Adenine + 2-(5-triphosphoribosyl)-3-dephospho-CoA in the cytoplasm. triphosphoribosyl-dephospho-CoA synthase, encoded by upp [WP_010874390.1] or F539_RS00180.
- Water + Peptide-L-methionine + Oxidized thioredoxin ⇌ Peptide-L-methionine (R)-S-oxide + Reduced thioredoxin in the cytoplasm. Peptide-methionine thioredoxin-disulfide S-oxidoreductase, encoded by F539_RS03740.
Subsystem: Others